One subsystem of Model Exported from COBRA Toolbox (hongzhonglu/yeast_GEM_multi_omics_analysis), a genome-scale metabolic model of Saccharomyces cerevisiae S288C: 21 reactions and 14 genes.

1. 2-deoxy-D-arabino-heptulosonate 7-phosphate synthetase
   D-erythrose 4-phosphate + H2O + phosphoenolpyruvate → 7-phospho-2-dehydro-3-deoxy-D-arabino-heptonic acid + phosphate  (cytoplasm)
   Genes: ARO3 or ARO4

2. 3-deoxy-D-arabino-heptulosonate 7-phosphate synthetase
   D-erythrose 4-phosphate + H2O + phosphoenolpyruvate → 7-phospho-2-dehydro-3-deoxy-D-arabino-heptonic acid + phosphate  (cytoplasm)
   Genes: ARO4 or ARO3

3. 3-dehydroquinate synthase
   7-phospho-2-dehydro-3-deoxy-D-arabino-heptonic acid → 3-dehydroquinate + phosphate  (cytoplasm)
   Genes: ARO1

4. 3-dehydroquinate dehydratase
   3-dehydroquinate → 3-dehydroshikimate + H2O  (cytoplasm)
   Genes: ARO1

5. shikimate dehydrogenase
   3-dehydroshikimate + H+ + NADPH → NADP(+) + shikimate  (cytoplasm)
   Genes: ARO1

6. prephenate dehydrogenase (NADP)
   NADP(+) + prephenate → 3-(4-hydroxyphenyl)pyruvate + CO2 + NADPH  (cytoplasm)
   Genes: TYR1

7. tyrosine transaminase
   3-(4-hydroxyphenyl)pyruvate + L-alanine ⇌ L-tyrosine + pyruvate  (cytoplasm)
   Genes: ARO9

8. phenylalanine transaminase
   L-phenylalanine + pyruvate ⇌ keto-phenylpyruvate + L-alanine  (cytoplasm)
   Genes: ARO9
   Note: MetaNetX ID curated (PR #220) | KEGG ID curated (PR #220)

9. phenylalanine transaminase
   2-oxoglutarate + L-phenylalanine ⇌ keto-phenylpyruvate + L-glutamate  (cytoplasm)
   Genes: ARO8
   Note: MetaNetX ID curated (PR #220)

10. tryptophan transaminase
   keto-phenylpyruvate + L-tryptophan → indole-3-pyruvate + L-phenylalanine  (cytoplasm)
   Genes: ARO9

11. shikimate kinase
   ATP + shikimate → 3-phosphoshikimic acid + ADP + H+  (cytoplasm)
   Genes: ARO1

12. 3-phosphoshikimate 1-carboxyvinyltransferase
   3-phosphoshikimic acid + phosphoenolpyruvate → 5-O-(1-carboxyvinyl)-3-phosphoshikimic acid + phosphate  (cytoplasm)
   Genes: ARO1

13. chorismate synthase
   5-O-(1-carboxyvinyl)-3-phosphoshikimic acid → chorismate + phosphate  (cytoplasm)
   Genes: ARO2

14. anthranilate synthase
   chorismate + L-glutamine → anthranilate + H+ + L-glutamate + pyruvate  (cytoplasm)
   Genes: TRP2 and TRP3

15. anthranilate phosphoribosyltransferase
   anthranilate + PRPP → diphosphate + N-(5-phospho-beta-D-ribosyl)anthranilate  (cytoplasm)
   Genes: TRP4

16. phosphoribosylanthranilate isomerase
   N-(5-phospho-beta-D-ribosyl)anthranilate → 1-(2-carboxyphenylamino)-1-deoxy-D-ribulose 5-phosphate  (cytoplasm)
   Genes: TRP1

17. indole-3-glycerol-phosphate synthase
   1-(2-carboxyphenylamino)-1-deoxy-D-ribulose 5-phosphate + H+ → 1-C-(indol-3-yl)glycerol 3-phosphate + CO2 + H2O  (cytoplasm)
   Genes: TRP3

18. tryptophan synthase (indoleglycerol phosphate)
   1-C-(indol-3-yl)glycerol 3-phosphate + L-serine → glyceraldehyde 3-phosphate + H2O + L-tryptophan  (cytoplasm)
   Genes: TRP5

19. tryptophan transaminase
   2-oxoglutarate + L-tryptophan → indole-3-pyruvate + L-glutamate  (cytoplasm)
   Genes: ARO8

20. chorismate mutase
   chorismate → prephenate  (cytoplasm)
   Genes: ARO7

21. prephenate dehydratase
   H+ + prephenate → CO2 + H2O + keto-phenylpyruvate  (cytoplasm)
   Genes: PHA2
   Note: MetaNetX ID curated (PR #220)

Genes: ARO3, ARO4, ARO1, TRP4, TRP2, TRP3, ARO7, ARO2, ARO8, TRP1, PHA2, TYR1, TRP5, ARO9

Subsystem: Phenylalanine, tyrosine and tryptophan biosynthesis